One subsystem of AGORA2 Staphylococcus aureus subsp aureus MRSA131, a genome-scale metabolic model of Staphylococcus aureus subsp aureus MRSA131, version 2.01: 10 reactions and 8 genes.

1. NAD Kinase, EC 2.7.1.23
   ATP + NAD+ => ADP + H+ + NADP+  (cytosol)
   Genes: HMPREF9528_RS07830

2. NAD kinase (dTTP), EC 2.7.1.23
   dTTP + NAD+ => dTDP + H+ + NADP+  (cytosol)
   Genes: HMPREF9528_RS07830

3. Purine-Nucleoside Phosphorylase, EC 2.4.2.-, 2.4.2.1
   phosphate + N-Ribosylnicotinamide <=> H+ + Nicotinamide + alpha-D-Ribose 1-phosphate  (cytosol)
   Genes: HMPREF9528_RS04210 or HMPREF9528_RS14645

4. nicotinamidase, EC 3.5.1.19
   H2O + Nicotinamide => Nicotinate + Ammonium  (cytosol)
   Genes: HMPREF9528_RS13895

5. NAPRTase, EC 2.4.2.11
   H+ + Nicotinate + 5-Phospho-alpha-D-ribose 1-diphosphate => Nicotinate D-ribonucleotide + Diphosphate  (cytosol)
   Genes: HMPREF9528_RS13920

6. Nicotinate-Nucleotide Adenylyltransferase, EC 2.7.7.1, 2.7.7.18
   ATP + H+ + Nicotinate D-ribonucleotide => Deamino-NAD+ + Diphosphate  (cytosol)
   Genes: 754025.3.1091_4.peg

7. NAD synthase (nh3), EC 6.3.1.5, 6.3.5.1
   ATP + Deamino-NAD+ + Ammonium => AMP + H+ + NAD+ + Diphosphate  (cytosol)
   Genes: 754025.3.1996.peg

8. Nicotinate-nucleotide dimethylbenzimidazole phosphoribosyltransferase, EC 2.4.2.21
   5,6-Dimethylbenzimidazole + Nicotinate D-ribonucleotide => N1-(5-Phospho-alpha-D-ribosyl)-5,6-dimethylbenzimidazole + H+ + Nicotinate  (cytosol)

9. nucleotide phosphatase, EC 2.4.2.1
   H+ + Nicotinate + alpha-D-Ribose 1-phosphate <=> Nicotinate D-ribonucleoside + phosphate  (cytosol)
   Genes: HMPREF9528_RS04210 or HMPREF9528_RS14645

10. Nicotinate D-Ribonucleotide Phosphohydrolase, EC 3.1.3.-, 3.1.3.5
   H2O + Nicotinate D-ribonucleotide => Nicotinate D-ribonucleoside + phosphate  (cytosol)
   Genes: HMPREF9528_RS05885

Subsystem: NAD metabolism